One subsystem of Clostridium_sp__JCC_SEED_model (LuisSoares/MMinte), a genome-scale metabolic model of Clostridium saudiense: 5 reactions and 2 genes.
The model file names no subsystems; reactions are grouped by the subsystem or pathway that their identifiers have in BiGG, VMH, KEGG or MetaCyc, so a group may be only a fragment of its pathway.

1. sinapoyl aldehyde:NAD oxidoreductase, EC 1.2.1.68
   H2O + NAD + Sinapaldehyde <=> NADH + 2 H+ + Sinapate  (cytosol_0)
   Genes: fig|1414720.3.peg.654

2. sinapoyl aldehyde:NADP oxidoreductase, EC 1.2.1.68
   H2O + NADP + Sinapaldehyde <=> NADPH + 2 H+ + Sinapate  (cytosol_0)
   Genes: fig|1414720.3.peg.654

3. beta-D-Glucosyl-2-coumarinate glucohydrolase, EC 3.2.1.21
   H2O + beta-D-Glucosyl-2-coumarinate <=> D-Glucose + 2-Coumarinate  (cytosol_0)
   Genes: fig|1414720.3.peg.1834

4. Coniferyl aldehyde:NAD oxidoreductase, EC 1.2.1.68
   H2O + NAD + Ferulaldehyde <=> NADH + 2 H+ + Ferulate  (cytosol_0)
   Genes: fig|1414720.3.peg.654

5. Coniferyl aldehyde:NADP oxidoreductase, EC 1.2.1.68
   H2O + NADP + Ferulaldehyde <=> NADPH + 2 H+ + Ferulate  (cytosol_0)
   Genes: fig|1414720.3.peg.654

Subsystem: Phenylpropanoid biosynthesis